One subsystem of Lactobacillus plantarum strain FlyG9.2.5 (Tjmoutinho/Lactobacillus), a genome-scale metabolic model of Lactiplantibacillus plantarum: 4 reactions and 2 genes.
The model file names no subsystems; reactions are grouped by the subsystem or pathway that their identifiers have in BiGG, VMH, KEGG or MetaCyc, so a group may be only a fragment of its pathway.

- S-Adenosyl-L-methionine + Cycloartenol <-> S-Adenosyl-homocysteine + H+ + 24-Methylenecycloartanol in the cytosol. rxn07312 (EC 2.1.1.41), encoded by 1590_._611_._peg_._218 or 1590_._611_._peg_._219.
- S-Adenosyl-L-methionine + Zymosterol <-> S-Adenosyl-homocysteine + H+ + Fecosterol in the cytosol. S-Adenosyl-L-methionine:zymosterol C-methyltransferase (EC 2.1.1.41), encoded by 1590_._611_._peg_._218 or 1590_._611_._peg_._219.
- Lanosterol -> Squalene 2,3-oxide in the cytosol. (S)-2,3-Epoxysqualene mutase (cyclizing, lanosterol-forming) (EC 5.4.99.7), no gene assigned.
- H2O + NADP + Squalene 2,3-oxide -> NADPH + O2 + H+ + Supraene in the cytosol. squalene,NADPH:oxygen oxidoreductase (2,3-epoxidizing) (EC 1.14.13.132, 1.14.99.7), no gene assigned.

Genes: 1590_._611_._peg_._218, 1590_._611_._peg_._219

Subsystem: Steroid biosynthesis